Starch and sucrose metabolism in Streptococcus pneumoniae Taiwan19F 14
Subsystem of AGORA2 Streptococcus pneumoniae Taiwan19F 14, a genome-scale metabolic model of Streptococcus pneumoniae Taiwan19F 14, version 2.01. It holds 19 reactions and 7 genes.

1. Amylomaltase (maltotriose) (AMALT1), EC 2.4.1.25
   Maltose + maltotriose → D-glucose + Maltotetraose  (cytosol)
   Genes: SPT_RS10485
   MetaNetX MNXR94163

2. beta-glucosidase (methyl-alpha-D-glucoside) (MADGBG), EC 3.2.1.21
   H2O + alpha-Methyl-D-glucoside ⇌ D-glucose + methanol  (cytosol)
   Genes: SPT_RS09990 or SPT_RS01575
   MetaNetX MNXR94312

3. beta-glucosidase (MBDGBG), EC 3.2.1.21
   H2O + beta-Methylglucoside ⇌ D-glucose + methanol  (cytosol)
   Genes: SPT_RS01575 or SPT_RS09990
   MetaNetX MNXR94313

4. Amylomaltase (maltotetraose) (AMALT2), EC 2.4.1.25
   Maltose + Maltotetraose → D-glucose + maltopentaose  (cytosol)
   Genes: SPT_RS10485
   MetaNetX MNXR94164

5. Amylomaltase (maltopentaose) (AMALT3), EC 2.4.1.25
   Maltose + maltopentaose → D-glucose + Maltohexaose  (cytosol)
   Genes: SPT_RS10485
   MetaNetX MNXR94165

6. Amylomaltase (maltohexaose) (AMALT4), EC 2.4.1.25
   Maltose + Maltohexaose → D-glucose + maltoheptaose  (cytosol)
   Genes: SPT_RS10485
   MetaNetX MNXR94166

7. Maltodextrin phosphorylase (maltoheptaose) (MLTP3), EC 2.4.1.1
   maltoheptaose + phosphate ⇌ D-Glucose 1-phosphate + Maltohexaose  (cytosol)
   Genes: SPT_RS10480
   MetaNetX MNXR39736

8. Maltodextrin phosphorylase (maltopentaose) (MLTP1), EC 2.4.1.1
   maltopentaose + phosphate ⇌ D-Glucose 1-phosphate + Maltotetraose  (cytosol)
   Genes: SPT_RS10480
   MetaNetX MNXR83380

9. Maltodextrin phosphorylase (maltohexaose) (MLTP2), EC 2.4.1.1
   Maltohexaose + phosphate ⇌ D-Glucose 1-phosphate + maltopentaose  (cytosol)
   Genes: SPT_RS10480
   MetaNetX MNXR39735

10. Alpha-Amylase, Extracellular (Glygn2 -> Glygn4) (AMY2e)
   glycogen, structure 2 (glycogenin-1,6-{7[1,4-Glc], 4[1,4-Glc]}) + 8 H2O → 8 D-glucose + glycogen, structure 4 (glycogenin-1,6-{2[1,4-Glc], [1,4-Glc]})  (extracellular space)
   MetaNetX MNXR95833

11. Oligo-1, 6-Glucosidase (Glygn4 -> Glygn5), Extracellular (O16G1e)
   glycogen, structure 4 (glycogenin-1,6-{2[1,4-Glc], [1,4-Glc]}) + H2O → D-glucose + glycogen, structure 5 (glycogenin-2[1,4-Glc])  (extracellular space)
   MetaNetX MNXR102083

12. Glucoamylase, Extracellular (Glygn5 -> Malt) (GAMYe)
   glycogen, structure 5 (glycogenin-2[1,4-Glc]) + H2O → Tyr-194 of apo-glycogenin protein (primer for glycogen synthesis) + Maltose  (extracellular space)
   MetaNetX MNXR100033

13. 1,4-beta-D-Glucan glucohydrolase (BGLA), EC 3.2.1.21
   cellobiose + H2O → 2 D-glucose  (cytosol)
   Genes: SPT_RS09990 or SPT_RS01575
   MetaNetX MNXR6106

14. beta-fructofuranosidase (FFSD), EC 3.2.1.26
   H2O + Sucrose 6-phosphate → D-Fructose + D-Glucose 6-phosphate  (cytosol)
   MetaNetX MNXR82862

15. glycogen synthase (ADPGlc) (GLCS1), EC 2.4.1.21
   ADP alpha-D-glucoside(2-) → ADP + Glycogen + H+  (cytosol)
   Genes: SPT_RS05790
   MetaNetX MNXR80378

16. glycogen phosphorylase (GLCP)
   Glycogen + phosphate → D-Glucose 1-phosphate  (cytosol)
   Genes: SPT_RS10480
   MetaNetX MNXR93939

17. Alpha-Glucosidase (MALT), EC 3.2.1.20
   H2O + Maltose → 2 D-glucose  (cytosol)
   Genes: SPT_RS01835
   KEGG R00028; MetaNetX MNXR101350

18. maltose-6-phosphate hydrolase (MALT6PH), EC 3.2.1.122
   H2O + Maltose 6-phosphate → D-Glucose 6-phosphate + D-glucose  (cytosol)
   MetaNetX MNXR93691

19. trehalose-6-phosphate hydrolase (TRE6PH), EC 3.2.1.93
   H2O + alpha,alpha-Trehalose 6-phosphate → D-Glucose 6-phosphate + D-glucose  (cytosol)
   Genes: SPT_RS08970
   MetaNetX MNXR93690

Genes: SPT_RS10485, SPT_RS09990, SPT_RS01575, SPT_RS10480, SPT_RS05790, SPT_RS01835, SPT_RS08970